One subsystem of Lactobacillus curvatus strain RI-198 (Tjmoutinho/Lactobacillus), a genome-scale metabolic model of Latilactobacillus curvatus: 3 reactions and 3 genes.
The model file names no subsystems; reactions are grouped by the subsystem or pathway that their identifiers have in BiGG, VMH, KEGG or MetaCyc, so a group may be only a fragment of its pathway.

1. 4-hydroxy-5-phenyltetrahydro-1,3-oxazin-2-one:NAD+ oxidoreductase, EC 1.1.1.1
   NAD + 4-Hydroxy-5-phenyltetrahydro-1,3-oxazin-2-one ⇌ NADH + H+ + 5-Phenyl-1,3-oxazinane-2,4-dione  (cytosol)
   Genes: 28038__SBML_DOT!SBML_DOT__peg_._1092 or 28038__SBML_DOT!SBML_DOT__peg_._1671 or 28038__SBML_DOT!SBML_DOT__peg_._858

2. alcophosphamide:NAD+ oxidoreductase, EC 1.1.1.1
   NADH + H+ + Aldophosphamide ⇌ NAD + Alcophosphamide  (cytosol)
   Genes: 28038__SBML_DOT!SBML_DOT__peg_._1092 or 28038__SBML_DOT!SBML_DOT__peg_._1671 or 28038__SBML_DOT!SBML_DOT__peg_._858

3. 2-phenyl-1,3-propanediol monocarbamate:NAD+ oxidoreductase, EC 1.1.1.1
   NAD + 2-Phenyl-1,3-propanediol monocarbamate ⇌ NADH + H+ + 3-Carbamoyl-2-phenylpropionaldehyde  (cytosol)
   Genes: 28038__SBML_DOT!SBML_DOT__peg_._1092 or 28038__SBML_DOT!SBML_DOT__peg_._1671 or 28038__SBML_DOT!SBML_DOT__peg_._858

Subsystem: Drug metabolism - cytochrome P450